# Sulfur cycle - Streptomyces clavuligerus
KEGG pathway sclf01320
Organism: Streptomyces clavuligerus (Prokaryotes > Bacteria > Actinomycetota > Streptomyces)
Derived from the reference map by orthology, which does not show that the pathway is active here.
Class: Pathway map

Assimilatory sulfate reduction, sulfate => H2S (module M00176, complete in this genome):
1) Sulfate => Adenylyl sulfate. ATP + Sulfate <=> Diphosphate + Adenylyl sulfate (R00529, EC 2.7.7.4). Catalysed by sulfate adenylyltransferase subunit 1: BB341_04460; sulfate adenylyltransferase subunit 2: BB341_04455.
2) Adenylyl sulfate => 3'-Phosphoadenylyl sulfate. ATP + Adenylyl sulfate <=> ADP + 3'-Phosphoadenylyl sulfate (R00509, EC 2.7.1.25). Catalysed by adenylylsulfate kinase: BB341_04450.
3) 3'-Phosphoadenylyl sulfate => Sulfite. Thioredoxin + 3'-Phosphoadenylyl sulfate <=> Thioredoxin disulfide + Sulfite + Adenosine 3',5'-bisphosphate (R02021, EC 1.8.4.8). Catalysed by phosphoadenosine phosphosulfate reductase: BB341_04445.
4) Sulfite => Hydrogen sulfide. Hydrogen sulfide + 6 Oxidized ferredoxin + 3 H2O <=> Sulfite + 6 Reduced ferredoxin + 6 H+ (R00859, EC 1.8.7.1). Catalysed by sulfite reductase (ferredoxin): BB341_04435.

Further reactions:
Hydrogen sulfide => L-Cysteine. O-Acetyl-L-serine + Hydrogen sulfide <=> L-Cysteine + Acetate (R00897, EC 2.5.1.47). Catalysed by cysteine synthase: BB341_26405.

Other genes on the map:
BB341_10115: hypothetical protein [K16937; EC 1.8.5.2]

Modules complete in this genome:
Assimilatory sulfate reduction, sulfate => H2S (M00176)
